One subsystem of Listeria_monocytogenes_Finland_1988 (opencobra/cobratoolbox), a genome-scale metabolic model of Listeria monocytogenes: 5 reactions and 6 genes.

1. Hydroxymethylglutaryl CoA synthase, EC 2.3.3.10
   CoA + H+ + Hydroxymethylglutaryl-CoA ⇌ Acetoacetyl-CoA + Acetyl-CoA + H2O  (cytosol)
   Genes: 393127.9.peg.1422

2. Mevalonate Kinase (ATP) Cytosol
   ATP + (R)-mevalonate → (R)-5-phosphonatomevalonate(3-) + ADP + H+  (cytosol)
   Genes: 393127.9.peg.11

3. Phosphomevalonate Kinase, Cytosol
   (R)-5-phosphonatomevalonate(3-) + ATP → (R)-5-Diphosphomevalonate + ADP  (cytosol)
   Genes: 393127.9.peg.13

4. Diphosphomevalonate Decarboxylase, Cytosol
   (R)-5-Diphosphomevalonate + ATP → ADP + CO2 + Isopentenyl diphosphate + phosphate  (cytosol)
   Genes: 393127.9.peg.12

5. Isopentenyl-Diphosphate D-Isomerase, EC 5.3.3.2
   Isopentenyl diphosphate ⇌ Dimethylallyl diphosphate  (cytosol)
   Genes: 393127.9.peg.1388 or 393127.9.peg.1389

Genes: 393127.9.peg.12, 393127.9.peg.1422, 393127.9.peg.1388, 393127.9.peg.1389, 393127.9.peg.11, 393127.9.peg.13

Subsystem: Squalene and cholesterol synthesis